Organism: Porphyromonas asaccharolytica DSM 20707
Category: Metabolite Pathway / Metabolic
Propagated by homology from SMP0002064

## Summary
Allantoin can be degraded in anaerobic conditions. The first step involves allantoin being degraded by an allantoinase resulting in an allantoate. This compound in turn is metabolized by reacting with water and 2 hydrogen ions through an allantoate amidohydrolase resulting in the release of a carbon dioxide, ammonium and an S-ureidoglycine. The latter compund is further degrades through a S-ureidoglycine aminohydrolase resulting in the release of an ammonium and an S-ureidoglycolate. S-ureidoglycolate can be metabolized into oxalurate by two different reactions. The first reactions involves a NAD driven ureidoglycolate dehydrogenase resulting in the release of a hydrogen ion , an NADH and a oxalurate. On the other hand S-ureidoglycolate can react with NADP resulting in the release of an NADPH, a hydroge ion and an oxalurate. It is hypothesized that oxalurate can interact with a phosphate and release a a carbamoyl phosphate and an oxamate. The carbamoyl phosphate can be further degraded by reacting with an ADP, and a hydrogen ion through a carbamate kinase resulting in the release of an ammonium , ATP and carbon dioxide

Pathway: Allantoin Degradation (Anaerobic) (SMP0475228)